A KEGG organism pathway
Organism: Nocardioides sp. QY071 (Prokaryotes > Bacteria > Actinomycetota > Nocardioides)
The steps and any description are KEGG's general ones. This genome's genes are matched to them by orthology.
Only part of this genome's gene assignments is listed here.

[Genes]
- dnaK (QI633_23225): molecular chaperone DnaK [K04043]
- groL (QI633_05180): chaperonin GroEL [K04077; EC 5.6.1.7]
- groL (QI633_06085): chaperonin GroEL [K04077; EC 5.6.1.7]

Name of this pathway: Integrated stress response (ISR) signaling pathway - Nocardioides sp. QY071
KEGG pathway nocq04156
Class: Cellular Processes > Cell growth and death
